Pantothenate and CoA biosynthesis in Rhodococcus erythropolis (strain PR4 / NBRC 100887)
Subsystem of Path2Models BMID000000141990, a genome-scale metabolic model of Rhodococcus erythropolis (strain PR4 / NBRC 100887). It holds 23 reactions and 43 genes.
The model assigns no subsystems; reactions are grouped by the KEGG pathway of their KEGG reaction, so a group may be only a fragment of its pathway. Arrows are two-way because the pipeline did not curate directions.

1. pyruvate:pyruvate acetaldehydetransferase (decarboxylating) (MNXR392_i), EC 2.2.1.6, 4.1.3.18
   H(+) + 2 pyruvate ⇌ CO(2) + 2-acetyllactate  (intracellular)
   Genes: RER_23970 or RER_23980 or RER_52180 or MetaCyc_GHDE_2422_MONOMER or MetaCyc_GHDE_2423_MONOMER
   KEGG R00006, R00226

2. 2,3-Dihydroxy-3-methylbutanoate:NADP+ oxidoreductase (isomerizing) (MNXR3145_i), EC 1.1.1.86
   H(+) + 2-acetyllactate + NADPH ⇌ NADP(+) + 2,3-dihydroxy-3-methylbutanoate  (intracellular)
   Genes: RER_23990 or MetaCyc_GHDE_2424_MONOMER
   KEGG R03051, R04439

3. 2,3-Dihydroxy-3-methylbutanoate hydro-lyase (MNXR1535_i), EC 4.2.1.9
   2,3-dihydroxy-3-methylbutanoate ⇌ H2O + 3-methyl-2-oxobutanoate  (intracellular)
   Genes: RER_23950 or RER_50540 or RER_51480 or MetaCyc_GHDE_2420_MONOMER or MetaCyc_GHDE_5125_MONOMER or MetaCyc_GHDE_5219_MONOMER
   KEGG R01209, R04441

4. L-Valine:2-oxoglutarate aminotransferase (MNXR32586_i), EC 2.6.1.42, 2.6.1.6
   3-methyl-2-oxobutanoate + L-glutamate ⇌ L-valine zwitterion + 2-oxoglutarate  (intracellular)
   Genes: RER_36130 or RER_10480 or RER_13320 or RER_40180 or RER_59820 or MetaCyc_GHDE_3655_MONOMER
   KEGG R01214

5. 5,10-Methylenetetrahydrofolate:3-methyl-2-oxobutanoate hydroxymethyltransferase (MNXR3626_i), EC 2.1.2.11
   (6R)-5,10-methylenetetrahydrofolate + H2O + 3-methyl-2-oxobutanoate ⇌ (6S)-5,6,7,8-tetrahydrofolate + 2-dehydropantoate  (intracellular)
   Genes: RER_36510 or MetaCyc_GHDE_3693_MONOMER
   KEGG R01226

6. (R)-Pantoate:NADP+ 2-oxidoreductase (MNXR1788_i), EC 1.1.1.169
   H(+) + NADPH + 2-dehydropantoate ⇌ NADP(+) + (R)-pantoate  (intracellular)
   KEGG R02472

7. 5,6-Dihydrouracil:NADP+ oxidoreductase (MNXR1810_i), EC 1.3.1.1, 1.3.1.2
   H(+) + uracil + NADPH ⇌ NADP(+) + 5,6-dihydrouracil  (intracellular)
   KEGG R00978

8. 5,6-Dihydrouracil amidohydrolase (MNXR1580_i), EC 3.5.2.2
   H2O + 5,6-dihydrouracil ⇌ H(+) + N-carbamoyl-beta-alaninate  (intracellular)
   Genes: MetaCyc_GHDE_567_MONOMER or MetaCyc_GHDE_5944_MONOMER or MetaCyc_GHDE_5945_MONOMER or MetaCyc_GHDE_5946_MONOMER
   KEGG R02269

9. N-Carbamoyl-beta-alanine amidohydrolase (MNXR5290_i), EC 3.5.1.6
   2 H(+) + H2O + N-carbamoyl-beta-alaninate ⇌ CO(2) + beta-alanine zwitterion + NH4(+)  (intracellular)
   KEGG R00905

10. (R)-Pantoate:beta-alanine ligase (AMP-forming) (MNXR4088_i), EC 6.3.2.1
   H(+) + diphosphate(3-) + AMP + (R)-pantothenate ⇌ beta-alanine zwitterion + ATP + (R)-pantoate  (intracellular)
   Genes: RER_06330 or MetaCyc_GHDE_650_MONOMER
   KEGG R02473

11. L-aspartate 1-carboxy-lyase (beta-alanine-forming) (MNXR855_i), EC 4.1.1.11, 4.1.1.15
   H(+) + L-aspartate(1-) ⇌ CO(2) + beta-alanine zwitterion  (intracellular)
   Genes: RER_35380 or RER_06340 or MetaCyc_GHDE_651_MONOMER
   KEGG R00489

12. Pantothenate amidohydrolase (MNXR6078_i), EC 3.5.1.22
   H2O + (R)-pantothenate ⇌ beta-alanine zwitterion + (R)-pantoate  (intracellular)
   Genes: RER_06330
   KEGG R02474

13. N-[(R)-4'-Phosphopantothenoyl]-L-cysteine carboxy-lyase (MNXR4382_i), EC 4.1.1.36
   H(+) + N-[(R)-4-phosphonatopantothenoyl]-L-cysteinate ⇌ CO(2) + D-pantetheine 4'-phosphate  (intracellular)
   Genes: RER_30100 or MetaCyc_GHDE_3044_MONOMER
   KEGG R03269

14. ATP:pantothenate 4'-phosphotransferase (MNXR5843_i), EC 2.7.1.33, 2.7.1.34
   H(+) + D-pantetheine 4'-phosphate + ADP ⇌ pantetheine + ATP  (intracellular)
   Genes: RER_06350 or RER_42540
   KEGG R02971

15. ATP:pantetheine-4'-phosphate adenylyltransferase (MNXR4514_i), EC 2.7.7.3
   H(+) + ATP + D-pantetheine 4'-phosphate ⇌ diphosphate(3-) + 3'-dephospho-CoA(2-)  (intracellular)
   Genes: RER_24270 or MetaCyc_GHDE_2454_MONOMER
   KEGG R03035

16. ATP:dephospho-CoA 3'-phosphotransferase (MNXR1772_i), EC 2.7.1.24
   H(+) + CoA + ADP ⇌ ATP + 3'-dephospho-CoA(2-)  (intracellular)
   Genes: RER_33100 or MetaCyc_GHDE_3350_MONOMER
   KEGG R00130

17. Dephospho-CoA nucleotidohydrolase (MNXR1773_i), EC 3.6.1.9
   H2O + 3'-dephospho-CoA(2-) ⇌ 2 H(+) + AMP + D-pantetheine 4'-phosphate  (intracellular)
   Genes: RER_24270
   KEGG R03036

18. [Acyl-carrier-protein] 4'-pantetheine-phosphohydrolase (MNXR35616_i), EC 3.1.4.14
   H2O + holo-[acyl-carrier protein] ⇌ apo-[acyl-carrier protein] + D-pantetheine 4'-phosphate  (intracellular)
   KEGG R01623

19. CoA:apo-[acyl-carrier-protein] pantetheinephosphotransferase (MNXR35618_i), EC 2.7.8.-, 2.7.8.7
   CoA + apo-[acyl-carrier protein] ⇌ adenosine 3',5'-bisphosphate + holo-[acyl-carrier protein]  (intracellular)
   Genes: RER_38720 or RER_43070 or MetaCyc_GHDE_3924_MONOMER or MetaCyc_GHDE_4370_MONOMER
   KEGG R01625

20. (R)-4'-Phosphopantothenate:L-cysteine ligase (MNXR4401_i), EC 6.3.2.5
   H(+) + diphosphate(3-) + AMP + N-[(R)-4-phosphonatopantothenoyl]-L-cysteinate ⇌ ATP + (R)-4'-phosphopantothenate + L-cysteine zwitterion  (intracellular)
   Genes: RER_30100
   KEGG R04230

21. (R)-4'-Phosphopantothenate:L-cysteine ligase (MNXR4400_i), EC 6.3.2.5
   (R)-4'-phosphopantothenate + L-cysteine zwitterion + CTP(3-) ⇌ H(+) + diphosphate(3-) + CMP + N-[(R)-4-phosphonatopantothenoyl]-L-cysteinate  (intracellular)
   Genes: RER_30100 or MetaCyc_GHDE_3044_MONOMER
   KEGG R04231

22. ATP:pantothenate 4'-phosphotransferase (MNXR15661_i), EC 2.7.1.33
   H(+) + N-[(R)-4-phosphonatopantothenoyl]-L-cysteinate + ADP ⇌ ATP + N-[(R)-pantothenoyl]-L-cysteinate  (intracellular)
   Genes: RER_06350 or RER_42540
   KEGG R04391

23. ATP:pantothenate 4'-phosphotransferase (MNXR4362_i), EC 2.7.1.33
   H(+) + (R)-4'-phosphopantothenate + ADP ⇌ ATP + (R)-pantothenate  (intracellular)
   Genes: RER_06350 or RER_42540 or MetaCyc_GHDE_4316_MONOMER
   KEGG R03018

Genes: RER_36130, RER_10480, RER_13320, RER_40180, RER_59820, MetaCyc_GHDE_3655_MONOMER, RER_23950, RER_50540, RER_51480, MetaCyc_GHDE_2420_MONOMER, MetaCyc_GHDE_5125_MONOMER, MetaCyc_GHDE_5219_MONOMER, RER_23970, RER_23980, RER_52180, MetaCyc_GHDE_2422_MONOMER, MetaCyc_GHDE_2423_MONOMER, RER_06330, MetaCyc_GHDE_650_MONOMER, RER_35380, RER_06340, MetaCyc_GHDE_651_MONOMER, RER_33100, MetaCyc_GHDE_3350_MONOMER, RER_38720, RER_43070, MetaCyc_GHDE_3924_MONOMER, MetaCyc_GHDE_4370_MONOMER, RER_06350, RER_42540, RER_30100, MetaCyc_GHDE_3044_MONOMER, MetaCyc_GHDE_4316_MONOMER, RER_36510, MetaCyc_GHDE_3693_MONOMER, RER_23990, MetaCyc_GHDE_2424_MONOMER, RER_24270, MetaCyc_GHDE_2454_MONOMER, MetaCyc_GHDE_567_MONOMER, MetaCyc_GHDE_5944_MONOMER, MetaCyc_GHDE_5945_MONOMER, MetaCyc_GHDE_5946_MONOMER